One subsystem of AGORA2 Haemophilus influenzae 6P18H1, a genome-scale metabolic model of Haemophilus influenzae 6P18H1, version 2.01: 109 reactions and 6 genes.
Reactions are grouped by the subsystem they have in other AGORA2 strains.

- 2-methylpropionyl-ACP,isobutyryl-ACP + H+ + Malonyl-[acyl-carrier protein] -> 4-methyl-3-oxo-pentanoyl-ACP + acyl carrier protein + CO2 in the cytoplasm. 2-methylpropionyl-ACPmalonyl-[acyl-carrier-protein] C-acyltransferase (decarboxylating) (EC 2.3.1.41), encoded by CGSHI6P18H1_RS01530 and unknown gene. MetaNetX MNXR47568.
- 4-methyl-3-oxo-pentanoyl-ACP + H+ + NADPH <-> 4-methyl-3-hydroxy-pentanoyl-ACP + NADP+ in the cytoplasm. 4-methyl-3-oxo-pentanoyl-ACPNADP+ oxidoreductase (EC 1.1.1.100), encoded by CGSHI6P18H1_RS01540. MetaNetX MNXR27684.
- 3-methylbutanoyl-ACP,isovaleryl-ACP + H+ + Malonyl-[acyl-carrier protein] -> 5-methyl-3-oxo-hexanoyl-ACP + acyl carrier protein + CO2 in the cytoplasm. 3-methylbutanoyl-ACPmalonyl-[acyl-carrier-protein] C-acyltransferase (decarboxylating) (EC 2.3.1.41), encoded by unknown gene and CGSHI6P18H1_RS01530. MetaNetX MNXR47561.
- 5-methyl-3-oxo-hexanoyl-ACP + H+ + NADPH <-> 5-methyl-3-hydroxy-hexanoyl-ACP + NADP+ in the cytoplasm. 5-methyl-3-oxo-hexanoyl-ACPNADP+ oxidoreductase (EC 1.1.1.100), encoded by CGSHI6P18H1_RS01540. MetaNetX MNXR27659.
- 5-methyl-3-hydroxy-hexanoyl-ACP -> 5-methyl-trans-hex-2-enoyl-ACP + H2O in the cytoplasm. 5-methyl-3-hydroxy-hexanoyl-ACP hydro-lyase (EC 4.2.1.59), no gene assigned. MetaNetX MNXR27660.
- 5-methyl-trans-hex-2-enoyl-ACP + H+ + NADH -> 5-methyl-hexanoyl-ACP + NAD+ in the cytoplasm. 5-methyl-trans-hex-2-enoyl-ACPNAD+ oxidoreductase (A-specific) (EC 1.3.1.9), encoded by CGSHI6P18H1_RS02435. MetaNetX MNXR27713.
- 5-methyl-hexanoyl-ACP + H+ + Malonyl-[acyl-carrier protein] -> 7-methyl-3-oxo-octanoyl-ACP + acyl carrier protein + CO2 in the cytoplasm. 5-methyl-hexanoyl-ACPmalonyl-[acyl-carrier-protein] C-acyltransferase (decarboxylating) (EC 2.3.1.41), encoded by unknown gene and CGSHI6P18H1_RS01530. MetaNetX MNXR47562.
- 7-methyl-3-oxo-octanoyl-ACP + H+ + NADPH <-> 7-methyl-3-hydroxy-octanoyl-ACP + NADP+ in the cytoplasm. 7-methyl-3-oxo-octanoyl-ACPNADP+ oxidoreductase (EC 1.1.1.100), encoded by CGSHI6P18H1_RS01540. MetaNetX MNXR27663.
- 7-methyl-3-hydroxy-octanoyl-ACP -> 7-methyl-trans-oct-2-enoyl-ACP + H2O in the cytoplasm. 7-methyl-3-hydroxy-octanoyl-ACP hydro-lyase (EC 4.2.1.59), no gene assigned. MetaNetX MNXR27664.
- 7-methyl-trans-oct-2-enoyl-ACP + H+ + NADH -> 7-methyl-octanoyl-ACP + NAD+ in the cytoplasm. 7-methyl-trans-oct-2-enoyl-ACPNAD+ oxidoreductase (A-specific) (EC 1.3.1.9), encoded by CGSHI6P18H1_RS02435. MetaNetX MNXR27714.
- 7-methyl-octanoyl-ACP + H+ + Malonyl-[acyl-carrier protein] -> 9-methyl-3-oxo-decanoyl-ACP + acyl carrier protein + CO2 in the cytoplasm. 7-methyl-octanoyl-ACPmalonyl-[acyl-carrier-protein] C-acyltransferase (decarboxylating) (EC 2.3.1.41), encoded by CGSHI6P18H1_RS01530 and unknown gene. MetaNetX MNXR47563.
- 9-methyl-3-oxo-decanoyl-ACP + H+ + NADPH <-> 9-methyl-3-hydroxy-decanoyl-ACP + NADP+ in the cytoplasm. 9-methyl-3-oxo-decanoyl-ACPNADP+ oxidoreductase (EC 1.1.1.100), encoded by CGSHI6P18H1_RS01540. MetaNetX MNXR27667.
- 9-methyl-3-hydroxy-decanoyl-ACP -> 9-methyl-trans-dec-2-enoyl-ACP + H2O in the cytoplasm. 9-methyl-3-hydroxy-decanoyl-ACP hydro-lyase (EC 4.2.1.59), no gene assigned. MetaNetX MNXR27668.
- 9-methyl-trans-dec-2-enoyl-ACP + H+ + NADH -> 9-methyl-decanoyl-ACP + NAD+ in the cytoplasm. 9-methyl-trans-dec-2-enoyl-ACPNAD+ oxidoreductase (A-specific) (EC 1.3.1.9), encoded by CGSHI6P18H1_RS02435. MetaNetX MNXR27715.
- 9-methyl-decanoyl-ACP + H+ + Malonyl-[acyl-carrier protein] -> 11-methyl-3-oxo-dodecanoyl-ACP + acyl carrier protein + CO2 in the cytoplasm. 9-methyl-decanoyl-ACPmalonyl-[acyl-carrier-protein] C-acyltransferase (decarboxylating) (EC 2.3.1.41), encoded by unknown gene and CGSHI6P18H1_RS01530. MetaNetX MNXR47564.
- 11-methyl-3-oxo-dodecanoyl-ACP + H+ + NADPH <-> 11-methyl-3-hydroxy-dodecanoyl-ACP + NADP+ in the cytoplasm. 11-methyl-3-oxo-dodecanoyl-ACPNADP+ oxidoreductase (EC 1.1.1.100), encoded by CGSHI6P18H1_RS01540. MetaNetX MNXR27671.
- 11-methyl-3-hydroxy-dodecanoyl-ACP -> 11-methyl-trans-dodec-2-enoyl-ACP + H2O in the cytoplasm. 11-methyl-3-hydroxy-dodecanoyl-ACP hydro-lyase (EC 4.2.1.59), no gene assigned. MetaNetX MNXR27672.
- 11-methyl-trans-dodec-2-enoyl-ACP + H+ + NADH -> 11-methyl-dodecanoyl-ACP + NAD+ in the cytoplasm. 11-methyl-trans-dodec-2-enoyl-ACPNAD+ oxidoreductase (A-specific) (EC 1.3.1.9), encoded by CGSHI6P18H1_RS02435. MetaNetX MNXR27716.
- 11-methyl-dodecanoyl-ACP + H+ + Malonyl-[acyl-carrier protein] -> 13-methyl-3-oxo-tetra-decanoyl-ACP + acyl carrier protein + CO2 in the cytoplasm. 11-methyl-dodecanoyl-ACPmalonyl-[acyl-carrier-protein] C-acyltransferase (decarboxylating) (EC 2.3.1.41), encoded by CGSHI6P18H1_RS01530 and unknown gene. MetaNetX MNXR47565.
- 13-methyl-3-oxo-tetra-decanoyl-ACP + H+ + NADPH <-> 13-methyl-3-hydroxy-tetra-decanoyl-ACP + NADP+ in the cytoplasm. 13-methyl-3-oxo-tetra-decanoyl-ACPNADP+ oxidoreductase (EC 1.1.1.100), encoded by CGSHI6P18H1_RS01540. MetaNetX MNXR27675.
- 13-methyl-3-hydroxy-tetra-decanoyl-ACP -> 13-methyl-trans-tetra-dec-2-enoyl-ACP + H2O in the cytoplasm. 13-methyl-3-hydroxy-tetra-decanoyl-ACP hydro-lyase (EC 4.2.1.59), no gene assigned. MetaNetX MNXR27676.
- 13-methyl-trans-tetra-dec-2-enoyl-ACP + H+ + NADH -> 13-methyl-tetra-decanoyl-ACP + NAD+ in the cytoplasm. 13-methyl-trans-tetra-dec-2-enoyl-ACPNAD+ oxidoreductase (A-specific) (EC 1.3.1.9), encoded by CGSHI6P18H1_RS02435. MetaNetX MNXR27717.
- 13-methyl-tetra-decanoyl-ACP + H+ + Malonyl-[acyl-carrier protein] -> 15-methyl-3-oxo-hexa-decanoyl-ACP + acyl carrier protein + CO2 in the cytoplasm. 13-methyl-tetra-decanoyl-ACPmalonyl-[acyl-carrier-protein] C-acyltransferase (decarboxylating) (EC 2.3.1.41), encoded by CGSHI6P18H1_RS01530 and unknown gene. MetaNetX MNXR47566.
- 15-methyl-3-oxo-hexa-decanoyl-ACP + H+ + NADPH <-> 15-methyl-3-hydroxy-hexa-decanoyl-ACP + NADP+ in the cytoplasm. 15-methyl-3-oxo-hexa-decanoyl-ACPNADP+ oxidoreductase (EC 1.1.1.100), encoded by CGSHI6P18H1_RS01540. MetaNetX MNXR27679.
- 15-methyl-3-hydroxy-hexa-decanoyl-ACP -> 15-methyl-trans-hexa-dec-2-enoyl-ACP + H2O in the cytoplasm. 15-methyl-3-hydroxy-hexa-decanoyl-ACP hydro-lyase (EC 4.2.1.59), no gene assigned. MetaNetX MNXR27680.
- 15-methyl-trans-hexa-dec-2-enoyl-ACP + H+ + NADH -> 15-methyl-hexa-decanoyl-ACP + NAD+ in the cytoplasm. 15-methyl-trans-hexa-dec-2-enoyl-ACPNAD+ oxidoreductase (A-specific) (EC 1.3.1.9), encoded by CGSHI6P18H1_RS02435. MetaNetX MNXR27718.
- 2-methylbutanoyl-ACP,2-methylbutyryl-ACP + H+ + Malonyl-[acyl-carrier protein] -> 4-methyl-3-oxo-hexanoyl-ACP + acyl carrier protein + CO2 in the cytoplasm. 4-methyl-3-oxo-hexanoyl-ACPmalonyl-[acyl-carrier-protein] C-acyltransferase (decarboxylating) (EC 2.3.1.41), encoded by CGSHI6P18H1_RS01530 and unknown gene. MetaNetX MNXR47554.
- 4-methyl-3-oxo-hexanoyl-ACP + H+ + NADPH <-> 4-methyl-3-hydroxy-hexanoyl-ACP + NADP+ in the cytoplasm. 4-methyl-3-oxo-hexanoyl-ACPNADP+ oxidoreductase (EC 1.1.1.100), encoded by CGSHI6P18H1_RS01540. MetaNetX MNXR27634.
- 4-methyl-3-hydroxy-hexanoyl-ACP -> 4-methyl-trans-hex-2-enoyl-ACP + H2O in the cytoplasm. 4-methyl-3-hydroxy-hexanoyl-ACP hydro-lyase (EC 4.2.1.59), no gene assigned. MetaNetX MNXR27635.
- 4-methyl-trans-hex-2-enoyl-ACP + H+ + NADH -> 4-methyl-hexanoyl-ACP + NAD+ in the cytoplasm. 4-methyl-trans-hex-2-enoyl-ACPNAD+ oxidoreductase (A-specific) (EC 1.3.1.9), encoded by CGSHI6P18H1_RS02435. MetaNetX MNXR27707.
- 4-methyl-hexanoyl-ACP + H+ + Malonyl-[acyl-carrier protein] -> 6-methyl-3-oxo-octanoyl-ACP + acyl carrier protein + CO2 in the cytoplasm. 4-methyl-hexanoyl-ACPmalonyl-[acyl-carrier-protein] C-acyltransferase (decarboxylating) (EC 2.3.1.41), encoded by unknown gene and CGSHI6P18H1_RS01530. MetaNetX MNXR47555.
- 6-methyl-3-oxo-octanoyl-ACP + H+ + NADPH <-> 6-methyl-3-hydroxy-octanoyl-ACP + NADP+ in the cytoplasm. 6-methyl-3-oxo-octanoyl-ACPNADP+ oxidoreductase (EC 1.1.1.100), encoded by CGSHI6P18H1_RS01540. MetaNetX MNXR27638.
- 6-methyl-3-hydroxy-octanoyl-ACP -> 6-methyl-trans-oct-2-enoyl-ACP + H2O in the cytoplasm. 6-methyl-3-hydroxy-octanoyl-ACP hydro-lyase (EC 4.2.1.59), no gene assigned. MetaNetX MNXR27639.
- 6-methyl-trans-oct-2-enoyl-ACP + H+ + NADH -> 6-methyl-octanoyl-ACP + NAD+ in the cytoplasm. 6-methyl-trans-oct-2-enoyl-ACPNAD+ oxidoreductase (A-specific) (EC 1.3.1.9), encoded by CGSHI6P18H1_RS02435. MetaNetX MNXR27708.
- 6-methyl-octanoyl-ACP + H+ + Malonyl-[acyl-carrier protein] -> 8-methyl-3-oxo-decanoyl-ACP + acyl carrier protein + CO2 in the cytoplasm. 6-methyl-octanoyl-ACPmalonyl-[acyl-carrier-protein] C-acyltransferase (decarboxylating) (EC 2.3.1.41), encoded by unknown gene and CGSHI6P18H1_RS01530. MetaNetX MNXR47556.
- 8-methyl-3-oxo-decanoyl-ACP + H+ + NADPH <-> 8-methyl-3-hydroxy-decanoyl-ACP + NADP+ in the cytoplasm. 8-methyl-3-oxo-decanoyl-ACPNADP+ oxidoreductase (EC 1.1.1.100), encoded by CGSHI6P18H1_RS01540. MetaNetX MNXR27642.
- 8-methyl-3-hydroxy-decanoyl-ACP -> 8-methyl-trans-dec-2-enoyl-ACP + H2O in the cytoplasm. 8-methyl-3-hydroxy-decanoyl-ACP hydro-lyase (EC 4.2.1.59), no gene assigned. MetaNetX MNXR27643.
- 8-methyl-trans-dec-2-enoyl-ACP + H+ + NADH -> 8-methyl-decanoyl-ACP + NAD+ in the cytoplasm. 8-methyl-trans-dec-2-enoyl-ACPNAD+ oxidoreductase (A-specific) (EC 1.3.1.9), encoded by CGSHI6P18H1_RS02435. MetaNetX MNXR27709.
- 8-methyl-decanoyl-ACP + H+ + Malonyl-[acyl-carrier protein] -> 10-methyl-3-oxo-dodecanoyl-ACP + acyl carrier protein + CO2 in the cytoplasm. 8-methyl-decanoyl-ACPmalonyl-[acyl-carrier-protein] C-acyltransferase (decarboxylating) (EC 2.3.1.41), encoded by unknown gene and CGSHI6P18H1_RS01530. MetaNetX MNXR47557.
- 10-methyl-3-oxo-dodecanoyl-ACP + H+ + NADPH <-> 10-methyl-3-hydroxy-dodecanoyl-ACP + NADP+ in the cytoplasm. 10-methyl-3-oxo-dodecanoyl-ACPNADP+ oxidoreductase (EC 1.1.1.100), encoded by CGSHI6P18H1_RS01540. MetaNetX MNXR27646.
- 10-methyl-3-hydroxy-dodecanoyl-ACP -> 10-methyl-trans-dodec-2-enoyl-ACP + H2O in the cytoplasm. 10-methyl-3-hydroxy-dodecanoyl-ACP hydro-lyase (EC 4.2.1.59), no gene assigned. MetaNetX MNXR27647.
- 10-methyl-trans-dodec-2-enoyl-ACP + H+ + NADH -> 10-methyl-dodecanoyl-ACP + NAD+ in the cytoplasm. 10-methyl-trans-dodec-2-enoyl-ACPNAD+ oxidoreductase (A-specific) (EC 1.3.1.9), encoded by CGSHI6P18H1_RS02435. MetaNetX MNXR27710.
- 10-methyl-dodecanoyl-ACP + H+ + Malonyl-[acyl-carrier protein] -> 12-methyl-3-oxo-tetra-decanoyl-ACP + acyl carrier protein + CO2 in the cytoplasm. 10-methyl-dodecanoyl-ACPmalonyl-[acyl-carrier-protein] C-acyltransferase (decarboxylating) (EC 2.3.1.41), encoded by unknown gene and CGSHI6P18H1_RS01530. MetaNetX MNXR47558.
- 12-methyl-3-oxo-tetra-decanoyl-ACP + H+ + NADPH <-> 12-methyl-3-hydroxy-tetra-decanoyl-ACP + NADP+ in the cytoplasm. 12-methyl-3-oxo-tetra-decanoyl-ACPNADP+ oxidoreductase (EC 1.1.1.100), encoded by CGSHI6P18H1_RS01540. MetaNetX MNXR27650.
- 12-methyl-3-hydroxy-tetra-decanoyl-ACP -> 12-methyl-trans-tetra-dec-2-enoyl-ACP + H2O in the cytoplasm. 12-methyl-3-hydroxy-tetra-decanoyl-ACP hydro-lyase (EC 4.2.1.59), no gene assigned. MetaNetX MNXR27651.
- 12-methyl-trans-tetra-dec-2-enoyl-ACP + H+ + NADH -> 12-methyl-tetra-decanoyl-ACP + NAD+ in the cytoplasm. 12-methyl-trans-tetra-dec-2-enoyl-ACPNAD+ oxidoreductase (A-specific) (EC 1.3.1.9), encoded by CGSHI6P18H1_RS02435. MetaNetX MNXR27711.
- 12-methyl-tetra-decanoyl-ACP + H+ + Malonyl-[acyl-carrier protein] -> 14-methyl-3-oxo-hexa-decanoyl-ACP + acyl carrier protein + CO2 in the cytoplasm. 12-methyl-tetra-decanoyl-ACPmalonyl-[acyl-carrier-protein] C-acyltransferase (decarboxylating) (EC 2.3.1.41), encoded by CGSHI6P18H1_RS01530 and unknown gene. MetaNetX MNXR47559.
- 14-methyl-3-oxo-hexa-decanoyl-ACP + H+ + NADPH <-> 14-methyl-3-hydroxy-hexa-decanoyl-ACP + NADP+ in the cytoplasm. 14-methyl-3-oxo-hexa-decanoyl-ACPNADP+ oxidoreductase (EC 1.1.1.100), encoded by CGSHI6P18H1_RS01540. MetaNetX MNXR27654.
- 14-methyl-3-hydroxy-hexa-decanoyl-ACP -> 14-methyl-trans-hexa-dec-2-enoyl-ACP + H2O in the cytoplasm. 14-methyl-3-hydroxy-hexa-decanoyl-ACP hydro-lyase (EC 4.2.1.59), no gene assigned. MetaNetX MNXR27655.
- 14-methyl-trans-hexa-dec-2-enoyl-ACP + H+ + NADH -> 14-methyl-hexa-decanoyl-ACP + NAD+ in the cytoplasm. 14-methyl-trans-hexa-dec-2-enoyl-ACPNAD+ oxidoreductase (A-specific) (EC 1.3.1.9), encoded by CGSHI6P18H1_RS02435. MetaNetX MNXR27712.
- 10-methyl-trans-undec-2-enoyl-ACP + H+ + NADH -> 10-methyl-undecanoyl-ACP + NAD+ in the cytoplasm. 10-methyl-trans-undec-2-enoyl-ACPNAD+ oxidoreductase (A-specific) (EC 1.3.1.9), encoded by CGSHI6P18H1_RS02435. MetaNetX MNXR27722.
- 10-methyl-undecanoyl-ACP + H+ + Malonyl-[acyl-carrier protein] -> 12-methyl-3-oxo-tridecanoyl-ACP + acyl carrier protein + CO2 in the cytoplasm. 10-methyl-undecanoyl-ACPmalonyl-[acyl-carrier-protein] C-acyltransferase (decarboxylating) (EC 2.3.1.41), encoded by unknown gene and CGSHI6P18H1_RS01530. MetaNetX MNXR47572.
- 12-methyl-3-oxo-tridecanoyl-ACP + H+ + NADPH <-> 12-methyl-3-hydroxy-tridecanoyl-ACP + NADP+ in the cytoplasm. 12-methyl-3-oxo-tridecanoyl-ACPNADP+ oxidoreductase (EC 1.1.1.100), encoded by CGSHI6P18H1_RS01540. MetaNetX MNXR27700.
- 12-methyl-trans-tridec-2-enoyl-ACP + H+ + NADH -> 12-methyl-tridecanoyl-ACP + NAD+ in the cytoplasm. 12-methyl-trans-tridec-2-enoyl-ACPNAD+ oxidoreductase (A-specific) (EC 1.3.1.9), encoded by CGSHI6P18H1_RS02435. MetaNetX MNXR27723.
- 12-methyl-tridecanoyl-ACP + H+ + Malonyl-[acyl-carrier protein] -> 14-methyl-3-oxo-pentadecanoyl-ACP + acyl carrier protein + CO2 in the cytoplasm. 12-methyl-tridecanoyl-ACPmalonyl-[acyl-carrier-protein] C-acyltransferase (decarboxylating) (EC 2.3.1.41), encoded by CGSHI6P18H1_RS01530 and unknown gene. MetaNetX MNXR47573.
- 14-methyl-3-oxo-pentadecanoyl-ACP + H+ + NADPH <-> 14-methyl-3-hydroxy-pentadecanoyl-ACP + NADP+ in the cytoplasm. 14-methyl-3-oxo-pentadecanoyl-ACPNADP+ oxidoreductase (EC 1.1.1.100), encoded by CGSHI6P18H1_RS01540. MetaNetX MNXR27704.
- 14-methyl-trans-pentadec-2-enoyl-ACP + H+ + NADH -> 14-methyl-pentadecanoyl-ACP + NAD+ in the cytoplasm. 14-methyl-trans-pentadec-2-enoyl-ACPNAD+ oxidoreductase (A-specific) (EC 1.3.1.9), encoded by CGSHI6P18H1_RS02435. MetaNetX MNXR27724.
- 4-methyl-trans-pent-2-enoyl-ACP + H+ + NADH -> 4-methyl-pentanoyl-ACP + NAD+ in the cytoplasm. 4-methyl-trans-pent-2-enoyl-ACPNAD+ oxidoreductase (A-specific) (EC 1.3.1.9), encoded by CGSHI6P18H1_RS02435. MetaNetX MNXR27719.
- 4-methyl-pentanoyl-ACP + H+ + Malonyl-[acyl-carrier protein] -> 6-methyl-3-oxo-heptanoyl-ACP + acyl carrier protein + CO2 in the cytoplasm. 4-methyl-pentanoyl-ACPmalonyl-[acyl-carrier-protein] C-acyltransferase (decarboxylating) (EC 2.3.1.41), encoded by CGSHI6P18H1_RS01530 and unknown gene. MetaNetX MNXR47569.
- 6-methyl-3-oxo-heptanoyl-ACP + H+ + NADPH <-> 6-methyl-3-hydroxy-heptanoyl-ACP + NADP+ in the cytoplasm. 6-methyl-3-oxo-heptanoyl-ACPNADP+ oxidoreductase (EC 1.1.1.100), encoded by CGSHI6P18H1_RS01540. MetaNetX MNXR27688.
- 6-methyl-trans-hept-2-enoyl-ACP + H+ + NADH -> 6-methyl-heptanoyl-ACP + NAD+ in the cytoplasm. 6-methyl-trans-hept-2-enoyl-ACPNAD+ oxidoreductase (A-specific) (EC 1.3.1.9), encoded by CGSHI6P18H1_RS02435. MetaNetX MNXR27720.
- 6-methyl-heptanoyl-ACP + H+ + Malonyl-[acyl-carrier protein] -> 8-methyl-3-oxo-nonanoyl-ACP + acyl carrier protein + CO2 in the cytoplasm. 6-methyl-heptanoyl-ACPmalonyl-[acyl-carrier-protein] C-acyltransferase (decarboxylating) (EC 2.3.1.41), encoded by CGSHI6P18H1_RS01530 and unknown gene. MetaNetX MNXR47570.
- 8-methyl-3-oxo-nonanoyl-ACP + H+ + NADPH <-> 8-methyl-3-hydroxy-nonanoyl-ACP + NADP+ in the cytoplasm. 8-methyl-3-oxo-nonanoyl-ACPNADP+ oxidoreductase (EC 1.1.1.100), encoded by CGSHI6P18H1_RS01540. MetaNetX MNXR27692.
- 8-methyl-trans-non-2-enoyl-ACP + H+ + NADH -> 8-methyl-nonanoyl-ACP + NAD+ in the cytoplasm. 8-methyl-trans-non-2-enoyl-ACPNAD+ oxidoreductase (A-specific) (EC 1.3.1.9), encoded by CGSHI6P18H1_RS02435. MetaNetX MNXR27721.
- 8-methyl-nonanoyl-ACP + H+ + Malonyl-[acyl-carrier protein] -> 10-methyl-3-oxo-undecanoyl-ACP + acyl carrier protein + CO2 in the cytoplasm. 8-methyl-nonanoyl-ACPmalonyl-[acyl-carrier-protein] C-acyltransferase (decarboxylating) (EC 2.3.1.41), encoded by CGSHI6P18H1_RS01530 and unknown gene. MetaNetX MNXR47571.
- 10-methyl-3-oxo-undecanoyl-ACP + H+ + NADPH <-> 10-methyl-3-hydroxy-undecanoyl-ACP + NADP+ in the cytoplasm. 10-methyl-3-oxo-undecanoyl-ACPNADP+ oxidoreductase (EC 1.1.1.100), encoded by CGSHI6P18H1_RS01540. MetaNetX MNXR27696.
- ATP + CoA + tetradecanoate (n-C14:0) -> AMP + Diphosphate + Tetradecanoyl-CoA (n-C14:0CoA) in the cytoplasm. Fatty-Acid- Coenzyme A Ligase (Tetradecanoate) (EC 6.2.1.3), encoded by CGSHI6P18H1_RS01710 or CGSHI6P18H1_RS06430.
- ATP + CoA + Hexadecanoate (n-C16:0) -> AMP + Palmitoyl-CoA (n-C16:0CoA) + Diphosphate in the cytoplasm. C160 Fatty Acid Activation (EC 6.2.1.3), encoded by CGSHI6P18H1_RS06430 or CGSHI6P18H1_RS01710.
- ATP + CoA + Hexadecenoate (n-C16:1) <-> AMP + Hexadecenoyl-CoA (n-C16:1CoA) + Diphosphate in the cytoplasm. Fatty-Acid- Coenzyme A Ligase (Hexadecenoate), encoded by CGSHI6P18H1_RS01710 or CGSHI6P18H1_RS06430. MetaNetX MNXR99156.
- ATP + CoA + octadecanoate (n-C18:0) -> AMP + Diphosphate + Stearoyl-CoA (n-C18:0CoA) in the cytoplasm. C180 Fatty Acid Activation (EC 6.2.1.3), encoded by CGSHI6P18H1_RS06430 or CGSHI6P18H1_RS01710.
- ATP + CoA + octadecenoate (n-C18:1) -> AMP + Octadecenoyl-CoA (n-C18:1CoA) + Diphosphate in the cytoplasm. C181 Fatty Acid Activation (EC 6.2.1.3), encoded by CGSHI6P18H1_RS06430 or CGSHI6P18H1_RS01710.
- ATP + CoA + Fatty acid (Anteiso-C15:0) <-> fa4coa,Anteiso-C15:0 CoA Anteisopentadecanoyl-CoA + AMP + Diphosphate in the cytoplasm. fatty-acid--CoA ligase (ANTEISO15) (EC 6.2.1.3), encoded by CGSHI6P18H1_RS06430 or CGSHI6P18H1_RS01710. MetaNetX MNXR27602.
- ATP + CoA + Fatty acid (Anteiso-C17:0) <-> fa12coa,Anteiso-C17:0 CoA Anteisoheptadecanoyl-CoA + AMP + Diphosphate in the cytoplasm. fatty-acid--CoA ligase (ANTEISO17) (EC 6.2.1.3), encoded by CGSHI6P18H1_RS06430 or CGSHI6P18H1_RS01710. MetaNetX MNXR27605.
- ATP + CoA + Fatty acid (Iso-C14:0) <-> AMP + fa1coa,Iso-C14:0 CoA Isotetradecanoyl-CoA + Diphosphate in the cytoplasm. fatty-acid--CoA ligase (ISO14) (EC 6.2.1.3), encoded by CGSHI6P18H1_RS01710 or CGSHI6P18H1_RS06430. MetaNetX MNXR27601.
- ATP + CoA + Fatty acid (Iso-C15:0) <-> AMP + fa3coa,Iso-C15:0 CoA Isopentadecanoyl-CoA + Diphosphate in the cytoplasm. fatty-acid--CoA ligase (ISO15) (EC 6.2.1.3), encoded by CGSHI6P18H1_RS06430 or CGSHI6P18H1_RS01710. MetaNetX MNXR27603.
- ATP + CoA + Fatty acid (iso-C16:0) <-> AMP + fa6coa,Iso-C16:0 CoA Isohexadecanoyl-CoA + Diphosphate in the cytoplasm. fatty-acid--CoA ligase (ISO16) (EC 6.2.1.3), encoded by CGSHI6P18H1_RS06430 or CGSHI6P18H1_RS01710. MetaNetX MNXR27604.
- ATP + CoA + Fatty acid (Iso-C17:0) <-> AMP + fa11coa, Iso-C17:0 CoA Isoheptadecanoyl-CoA + Diphosphate in the cytoplasm. fatty-acid--CoA ligase (ISO17) (EC 6.2.1.3), encoded by CGSHI6P18H1_RS01710 or CGSHI6P18H1_RS06430. MetaNetX MNXR27606.
- Acetyl-ACP + H+ + Malonyl-[acyl-carrier protein] -> acyl carrier protein + Acetoacetyl-ACP + CO2 in the cytoplasm. beta-ketoacyl-ACP synthase (EC 2.3.1.41), encoded by (CGSHI6P18H1_RS01530 and unknown gene) or CGSHI6P18H1_RS07565. MetaNetX MNXR83172.
- Acetoacetyl-ACP + H+ + NADPH <-> (3R)-3-Hydroxyacyl-[acyl-carrier protein] + NADP+ in the cytoplasm. 3-oxoacyl-[acyl-carrier-protein] reductase (n-C4:0) (EC 1.1.1.100), encoded by CGSHI6P18H1_RS01540. MetaNetX MNXR74285.
- (3R)-3-Hydroxyacyl-[acyl-carrier protein] -> But-2-enoyl-[acyl-carrier protein] + H2O in the cytoplasm. 3-hydroxyacyl-[acyl-carrier-protein] dehydratase (n-C4:0) (EC 4.2.1.59), no gene assigned. MetaNetX MNXR71008.
- But-2-enoyl-[acyl-carrier protein] + H+ + NADH -> Butyryl-ACP (n-C4:0ACP) + NAD+ in the cytoplasm. enoyl-[acyl-carrier-protein] reductase (NADH) (n-C4:0) (EC 1.3.1.9), encoded by CGSHI6P18H1_RS02435.
- Butyryl-ACP (n-C4:0ACP) + H+ + Malonyl-[acyl-carrier protein] -> 3-Oxohexanoyl-[acyl-carrier protein] + acyl carrier protein + CO2 in the cytoplasm. 3-oxoacyl-[acyl-carrier-protein] synthase (n-C6:0) (EC 2.3.1.41), encoded by (unknown gene and CGSHI6P18H1_RS01530) or CGSHI6P18H1_RS07565. MetaNetX MNXR81385.
- 3-Oxohexanoyl-[acyl-carrier protein] + H+ + NADPH <-> (R)-3-Hydroxyhexanoyl-[acyl-carrier protein] + NADP+ in the cytoplasm. 3-oxoacyl-[acyl-carrier-protein] reductase (n-C6:0) (EC 1.1.1.100), encoded by CGSHI6P18H1_RS01540. MetaNetX MNXR68190.
- (R)-3-Hydroxyhexanoyl-[acyl-carrier protein] -> H2O + trans-Hex-2-enoyl-[acyl-carrier protein] in the cytoplasm. 3-hydroxyacyl-[acyl-carrier-protein] dehydratase (n-C6:0) (EC 4.2.1.59), no gene assigned. MetaNetX MNXR68177.
- H+ + NADH + trans-Hex-2-enoyl-[acyl-carrier protein] -> Hexanoyl-ACP (n-C6:0ACP) + NAD+ in the cytoplasm. enoyl-[acyl-carrier-protein] reductase (NADH) (n-C6:0) (EC 1.3.1.9), encoded by CGSHI6P18H1_RS02435. MetaNetX MNXR68780.
- H+ + Hexanoyl-ACP (n-C6:0ACP) + Malonyl-[acyl-carrier protein] -> 3-Oxooctanoyl-[acyl-carrier protein] + acyl carrier protein + CO2 in the cytoplasm. 3-oxoacyl-[acyl-carrier-protein] synthase (n-C8:0) (EC 2.3.1.41), encoded by (CGSHI6P18H1_RS01530 and unknown gene) or CGSHI6P18H1_RS07565. MetaNetX MNXR81386.
- 3-Oxooctanoyl-[acyl-carrier protein] + H+ + NADPH <-> (R)-3-Hydroxyoctanoyl-[acyl-carrier protein] + NADP+ in the cytoplasm. 3-oxoacyl-[acyl-carrier-protein] reductase (n-C8:0) (EC 1.1.1.100), encoded by CGSHI6P18H1_RS01540. MetaNetX MNXR68191.
- (R)-3-Hydroxyoctanoyl-[acyl-carrier protein] -> H2O + trans-Oct-2-enoyl-[acyl-carrier protein] in the cytoplasm. 3-hydroxyacyl-[acyl-carrier-protein] dehydratase (n-C8:0) (EC 4.2.1.59), no gene assigned. MetaNetX MNXR68178.
- H+ + NADH + trans-Oct-2-enoyl-[acyl-carrier protein] -> NAD+ + Octanoyl-ACP (n-C8:0ACP) in the cytoplasm. enoyl-[acyl-carrier-protein] reductase (NADH) (n-C8:0) (EC 1.3.1.9), encoded by CGSHI6P18H1_RS02435. MetaNetX MNXR68782.
- H+ + Malonyl-[acyl-carrier protein] + Octanoyl-ACP (n-C8:0ACP) -> 3-Oxodecanoyl-[acyl-carrier protein] + acyl carrier protein + CO2 in the cytoplasm. 3-oxoacyl-[acyl-carrier-protein] synthase (n-C10:0) (EC 2.3.1.41), encoded by (unknown gene and CGSHI6P18H1_RS01530) or CGSHI6P18H1_RS07565. MetaNetX MNXR81380.
- 3-Oxodecanoyl-[acyl-carrier protein] + H+ + NADPH <-> (R)-3-Hydroxydecanoyl-[acyl-carrier protein] + NADP+ in the cytoplasm. 3-oxoacyl-[acyl-carrier-protein] reductase (n-C10:0) (EC 1.1.1.100), encoded by CGSHI6P18H1_RS01540. MetaNetX MNXR68183.
- (R)-3-Hydroxydecanoyl-[acyl-carrier protein] -> H2O + trans-Dec-2-enoyl-[acyl-carrier protein] in the cytoplasm. 3-hydroxyacyl-[acyl-carrier-protein] dehydratase (n-C10:0) (EC 4.2.1.59), no gene assigned. MetaNetX MNXR68167.
- H+ + NADH + trans-Dec-2-enoyl-[acyl-carrier protein] -> Decanoyl-ACP (n-C10:0ACP) + NAD+ in the cytoplasm. enoyl-[acyl-carrier-protein] reductase (NADH) (n-C10:0) (EC 1.3.1.9), encoded by CGSHI6P18H1_RS02435. MetaNetX MNXR68768.
- Decanoyl-ACP (n-C10:0ACP) + H+ + Malonyl-[acyl-carrier protein] -> 3-Oxododecanoyl-[acyl-carrier protein] + acyl carrier protein + CO2 in the cytoplasm. 3-oxoacyl-[acyl-carrier-protein] synthase (n-C12:0) (EC 2.3.1.41), encoded by (CGSHI6P18H1_RS01530 and unknown gene) or CGSHI6P18H1_RS07565. MetaNetX MNXR81381.
- 3-Oxododecanoyl-[acyl-carrier protein] + H+ + NADPH <-> (R)-3-Hydroxydodecanoyl-[acyl-carrier protein] + NADP+ in the cytoplasm. 3-oxoacyl-[acyl-carrier-protein] reductase (n-C12:0) (EC 1.1.1.100), encoded by CGSHI6P18H1_RS01540. MetaNetX MNXR68184.
- (R)-3-Hydroxydodecanoyl-[acyl-carrier protein] -> H2O + trans-Dodec-2-enoyl-[acyl-carrier protein] in the cytoplasm. 3-hydroxyacyl-[acyl-carrier-protein] dehydratase (n-C12:0) (EC 4.2.1.59), no gene assigned. MetaNetX MNXR68168.
- H+ + NADH + trans-Dodec-2-enoyl-[acyl-carrier protein] -> Dodecanoyl-ACP (n-C12:0ACP) + NAD+ in the cytoplasm. enoyl-[acyl-carrier-protein] reductase (NADH) (n-C12:0) (EC 1.3.1.9), encoded by CGSHI6P18H1_RS02435. MetaNetX MNXR68770.
- Dodecanoyl-ACP (n-C12:0ACP) + H+ + Malonyl-[acyl-carrier protein] -> 3-Oxotetradecanoyl-[acyl-carrier protein] + acyl carrier protein + CO2 in the cytoplasm. 3-oxoacyl-[acyl-carrier-protein] synthase (n-C14:0) (EC 2.3.1.41), encoded by (CGSHI6P18H1_RS01530 and unknown gene) or CGSHI6P18H1_RS07565. MetaNetX MNXR81382.
- 3-Oxotetradecanoyl-[acyl-carrier protein] + H+ + NADPH <-> (R)-3-Hydroxytetradecanoyl-[acyl-carrier protein] + NADP+ in the cytoplasm. 3-oxoacyl-[acyl-carrier-protein] reductase (n-C14:0) (EC 1.1.1.100), encoded by CGSHI6P18H1_RS01540. MetaNetX MNXR68185.
- (R)-3-Hydroxytetradecanoyl-[acyl-carrier protein] -> H2O + trans-Tetradec-2-enoyl-[acyl-carrier protein] in the cytoplasm. 3-hydroxyacyl-[acyl-carrier-protein] dehydratase (n-C14:0) (EC 4.2.1.59), no gene assigned. MetaNetX MNXR68170.
- H+ + NADH + trans-Tetradec-2-enoyl-[acyl-carrier protein] -> Myristoyl-ACP (n-C14:0ACP) + NAD+ in the cytoplasm. enoyl-[acyl-carrier-protein] reductase (NADH) (n-C14:0) (EC 1.3.1.9), encoded by CGSHI6P18H1_RS02435. MetaNetX MNXR68773.
- H+ + Malonyl-[acyl-carrier protein] + Myristoyl-ACP (n-C14:0ACP) -> 3-Oxohexadecanoyl-[acyl-carrier protein] + acyl carrier protein + CO2 in the cytoplasm. 3-oxoacyl-[acyl-carrier-protein] synthase (n-C16:0) (EC 2.3.1.41), encoded by (CGSHI6P18H1_RS01530 and unknown gene) or CGSHI6P18H1_RS07565. MetaNetX MNXR81383.
- 3-Oxohexadecanoyl-[acyl-carrier protein] + H+ + NADPH <-> R-3-hydroxypalmitoyl-[acyl-carrier protein] + NADP+ in the cytoplasm. 3-oxoacyl-[acyl-carrier-protein] reductase (n-C16:0) (EC 1.1.1.100), encoded by CGSHI6P18H1_RS01540. MetaNetX MNXR68186.
- R-3-hydroxypalmitoyl-[acyl-carrier protein] -> H2O + trans-Hexadec-2-enoyl-[acyl-carrier protein] in the cytoplasm. 3-hydroxyacyl-[acyl-carrier-protein] dehydratase (n-C16:0) (EC 4.2.1.59), no gene assigned. MetaNetX MNXR68172.
- H+ + NADH + trans-Hexadec-2-enoyl-[acyl-carrier protein] -> NAD+ + Palmitoyl-ACP (n-C16:0ACP) in the cytoplasm. enoyl-[acyl-carrier-protein] reductase (NADH) (n-C16:0) (EC 1.3.1.9), encoded by CGSHI6P18H1_RS02435. MetaNetX MNXR74372.
- H+ + Malonyl-[acyl-carrier protein] + Palmitoyl-ACP (n-C16:0ACP) -> 3-Oxooctadecanoyl-[acyl-carrier protein] + acyl carrier protein + CO2 in the cytoplasm. 3-oxoacyl-[acyl-carrier-protein] synthase (n-C18:0) (EC 2.3.1.41), encoded by CGSHI6P18H1_RS01530 and unknown gene. MetaNetX MNXR79893.
- 3-Oxooctadecanoyl-[acyl-carrier protein] + H+ + NADPH <-> (R)-3-Hydroxyoctadecanoyl-[acyl-carrier protein] + NADP+ in the cytoplasm. 3-oxoacyl-[acyl-carrier-protein] reductase (n-C18:0) (EC 1.1.1.100), encoded by CGSHI6P18H1_RS01540. MetaNetX MNXR27735.
- (R)-3-Hydroxyoctadecanoyl-[acyl-carrier protein] -> H2O + trans-octadec-2-enoyl-[acyl-carrier protein] in the cytoplasm. 3-hydroxyacyl-[acyl-carrier-protein] dehydratase (n-C18:0) (EC 4.2.1.59), no gene assigned. MetaNetX MNXR27736.
- H+ + NADH + trans-octadec-2-enoyl-[acyl-carrier protein] -> NAD+ + Octadecanoyl-ACP (n-C18:0ACP) in the cytoplasm. enoyl-[acyl-carrier-protein] reductase (NADH) (n-C18:0) (EC 1.3.1.9), encoded by CGSHI6P18H1_RS02435. MetaNetX MNXR27738.

Subsystem: Fatty acid synthesis